AGORA2 Ruminococcaceae nov ERR2221149: Terpenoid backbone biosynthesis
Organism: Ruminococcaceae nov ERR2221149
11 reactions and 7 genes.

1. 1-deoxy-D-xylulose 5-phosphate synthase, EC 4.1.3.37
   Glyceraldehyde 3-phosphate + H+ + Pyruvate => CO2 + 1-deoxy-D-xylulose 5-phosphate  (cytosol)
   Genes: ERR2221149.contigs.RAST.CDS.127

2. 1-deoxy-D-xylulose reductoisomerase, reversible, EC 1.1.1.267
   1-deoxy-D-xylulose 5-phosphate + H+ + NADPH <=> 2-C-methyl-D-erythritol 4-phosphate + NADP+  (cytosol)
   Genes: ERR2221149.contigs.RAST.CDS.903

3. 2-C-methyl-D-erythritol 4-phosphate cytidylyltransferase, EC 2.7.7.60
   2-C-methyl-D-erythritol 4-phosphate + CTP + H+ => 4-(cytidine 5-diphospho)-2-C-methyl-D-erythritol + Diphosphate  (cytosol)
   Genes: ERR2221149.contigs.RAST.CDS.678

4. 4-(cytidine 5-diphospho)-2-C-methyl-D-erythritol kinase, EC 2.7.1.148
   4-(cytidine 5-diphospho)-2-C-methyl-D-erythritol + ATP => 2-phospho-4-(cytidine 5-diphospho)-2-C-methyl-D-erythritol + ADP + H+  (cytosol)
   Genes: ERR2221149.contigs.RAST.CDS.658

5. 2-C-methyl-D-erythritol 2,4-cyclodiphosphate synthase, EC 4.6.1.12
   2-phospho-4-(cytidine 5-diphospho)-2-C-methyl-D-erythritol => 2-C-methyl-D-erythritol 2,4-cyclodiphosphate + CMP  (cytosol)
   Genes: ERR2221149.contigs.RAST.CDS.677

6. 2C-methyl-D-erythritol 2,4 cyclodiphosphate dehydratase, EC 1.17.7.1
   2-C-methyl-D-erythritol 2,4-cyclodiphosphate + NADH => 1-hydroxy-2-methyl-2-(E)-butenyl 4-diphosphate + H2O + NAD+  (cytosol)
   Genes: ERR2221149.contigs.RAST.CDS.905

7. 1-hydroxy-2-methyl-2-(E)-butenyl 4-diphosphate reductase (dmpp), EC 1.17.1.2
   1-hydroxy-2-methyl-2-(E)-butenyl 4-diphosphate + H+ + NADH => Dimethylallyl diphosphate + H2O + NAD+  (cytosol)

8. geranylgeranyltranstransferase, EC 2.5.1.81
   2-trans,6-trans,10-trans-geranylgeranyl diphosphate(3-) + Isopentenyl diphosphate => all-trans-Pentaprenyl diphosphate + Diphosphate  (cytosol)
   Genes: ERR2221149.contigs.RAST.CDS.232

9. trans-pentaprenyltranstransferase, EC 2.5.1.90
   Isopentenyl diphosphate + all-trans-Pentaprenyl diphosphate => all-trans-Hexaprenyl diphosphate + Diphosphate  (cytosol)
   Genes: ERR2221149.contigs.RAST.CDS.232

10. trans-hexaprenyltranstransferase, EC 2.5.1.30
   all-trans-Hexaprenyl diphosphate + Isopentenyl diphosphate => all-trans-Heptaprenyl diphosphate + Diphosphate  (cytosol)
   Genes: ERR2221149.contigs.RAST.CDS.232 and unknown gene

11. all-trans-Heptaprenyltransferase, EC 2.5.1.90
   all-trans-Heptaprenyl diphosphate + Isopentenyl diphosphate => all-trans-Octaprenyl diphosphate + Diphosphate  (cytosol)